Cardiolipin Biosynthesis CL(22:5(7Z,10Z,13Z,16Z,19Z)/18:0/14:0/20:3(11Z,14Z,17Z)) (SMP0319395)

Organism: Mus musculus
Category: Metabolite Pathway / Metabolic

Summary
Cardiolipin (CL) is an important component of the inner mitochondrial membrane where it constitutes about 20% of the total lipid composition. It is essential for the optimal function of numerous enzymes that are involved in mitochondrial energy metabolism (Wikipedia). Cardiolipin biosynthesis occurs mainly in the mitochondria, but there also exists an alternative synthesis route for CDP-diacylglycerol that takes place in the endoplasmic reticulum. This second route may supplement this pathway. All membrane-localized enzymes are coloured dark green in the image. First, dihydroxyacetone phosphate (or glycerone phosphate) from glycolysis is used by the cytosolic enzyme glycerol-3-phosphate dehydrogenase [NAD(+)] to synthesize sn-glycerol 3-phosphate. Second, the mitochondrial outer membrane enzyme glycerol-3-phosphate acyltransferase esterifies an acyl-group to the sn-1 position of sn-glycerol 3-phosphate to form 1-acyl-sn-glycerol 3-phosphate (lysophosphatidic acid or LPA). Third, the enzyme 1-acyl-sn-glycerol-3-phosphate acyltransferase converts LPA into phosphatidic acid (PA or 1,2-diacyl-sn-glycerol 3-phosphate) by esterifying an acyl-group to the sn-2 position of the glycerol backbone. PA is then transferred to the inner mitochondrial membrane to continue cardiolipin synthesis. Fourth, magnesium-dependent phosphatidate cytidylyltransferase catalyzes the conversion of PA into CDP-diacylglycerol. Fifth, CDP-diacylglycerol--glycerol-3-phosphate 3-phosphatidyltransferase synthesizes phosphatidylglycerophosphate (PGP). Sixth, phosphatidylglycerophosphatase and protein-tyrosine phosphatase dephosphorylates PGP to form phosphatidylglycerol (PG). Last, cardiolipin synthase catalyzes the synthesis of cardiolipin by transferring a phosphatidyl group from a second CDP-diacylglycerol to PG. It requires a divalent metal cation cofactor.

Proteins
Glycerol-3-phosphate dehydrogenase [NAD(+)], cytoplasmic (Gpd1, P13707); Glycerol-3-phosphate dehydrogenase [NAD(+)], cytoplasmic (Gpd1, Q5DTS5); 1-Acyl-sn-glycerol-3-phosphate acyltransferase epsilon (Agpat5, Q9D1E8); 1-acyl-sn-glycerol-3-phosphate acyltransferase epsilon (Agpat5, Q8CGN6); Phosphatidate cytidylyltransferase 2 (Cds2, Q99L43); Phosphatidate cytidylyltransferase 2 (Cds2, Q6NSU1); CDP-diacylglycerol--glycerol-3-phosphate 3-phosphatidyltransferase, mitochondrial (Pgs1, Q8BHF7); CDP-diacylglycerol--glycerol-3-phosphate 3-phosphatidyltransferase, mitochondrial (Pgs1, Q8R4R7); Phosphatidylglycerophosphatase and protein-tyrosine phosphatase 1 (Ptpmt1, Q66GT5); Phosphatidylglycerophosphatase and protein-tyrosine phosphatase 1 (Ptpmt1, Q9D622); Glycerol-3-phosphate acyltransferase; Cardiolipin synthase

Genes in the diagram
Gpam, Crls1

Metabolites
CDP-DG(22:5(7Z,10Z,13Z,16Z,19Z)/18:0); Clupanodonoyl-CoA; Coenzyme A; Cytidine monophosphate; Cytidine triphosphate; Dihydroxyacetone phosphate; Glycerol 3-phosphate; Hydrogen Ion; LysoPA(22:5(7Z,10Z,13Z,16Z,19Z)/0:0); NAD; NADH; PA(22:5(7Z,10Z,13Z,16Z,19Z)/18:0); PG(16:0/16:0); PGP(22:5(7Z,10Z,13Z,16Z,19Z)/18:0); Phosphate; Pyrophosphate; Stearoyl-CoA; Water

Reactions among these elements
1. Dihydroxyacetone phosphate + NADH => Glycerol 3-phosphate + NAD; catalyst: Glycerol-3-phosphate dehydrogenase [NAD(+)], cytoplasmic (Gpd1)
2. Clupanodonoyl-CoA + Glycerol 3-phosphate => Coenzyme A + LysoPA(22:5(7Z,10Z,13Z,16Z,19Z)/0:0); catalyst: Glycerol-3-phosphate acyltransferase (Gpam)
3. LysoPA(22:5(7Z,10Z,13Z,16Z,19Z)/0:0) + Stearoyl-CoA => PA(22:5(7Z,10Z,13Z,16Z,19Z)/18:0) + Coenzyme A; catalyst: 1-Acyl-sn-glycerol-3-phosphate acyltransferase epsilon (Agpat5)
4. Cytidine triphosphate + PA(22:5(7Z,10Z,13Z,16Z,19Z)/18:0) => Pyrophosphate + CDP-DG(22:5(7Z,10Z,13Z,16Z,19Z)/18:0); catalyst: Phosphatidate cytidylyltransferase 2 (Cds2)
5. CDP-DG(22:5(7Z,10Z,13Z,16Z,19Z)/18:0) + Glycerol 3-phosphate => PGP(22:5(7Z,10Z,13Z,16Z,19Z)/18:0) + Cytidine monophosphate; catalyst: CDP-diacylglycerol--glycerol-3-phosphate 3-phosphatidyltransferase, mitochondrial (Pgs1)

References
PMID 3027100, PMID 3755721, PMID 3015943, PMID 1721057, PMID 16682971, PMID 16141072